# Cardiolipin Biosynthesis CL(a-13:0/a-13:0/a-17:0/a-21:0) (SMP0043701, PW044605)

Organism: Homo sapiens
Category: Disease

## Reactions
1. NADH + Dihydroxyacetone phosphate + Hydrogen Ion => NAD + Glycerol 3-phosphate; catalysed by Glycerol-3-phosphate dehydrogenase [NAD(+)], cytoplasmic (GPD1)
2. Anteisotridecanoyl-CoA + Glycerol 3-phosphate => Coenzyme A + LPA(a-13:0/0:0); catalysed by Glycerol-3-phosphate acyltransferase 1, mitochondrial (GPAM)
3. Anteisotridecanoyl-CoA + LPA(a-13:0/0:0) => Coenzyme A + PA(a-13:0/a-13:0); catalysed by 1-acyl-sn-glycerol-3-phosphate acyltransferase epsilon (AGPAT5)
4. Cytidine triphosphate + PA(a-13:0/a-13:0) => CDP-DG(a-13:0/a-13:0) + Pyrophosphate; catalysed by Phosphatidate cytidylyltransferase 2 (CDS2); EC 2.7.7.41
5. CDP-DG(a-13:0/a-13:0) + Glycerol 3-phosphate => Cytidine monophosphate + PGP(a-13:0/a-13:0); catalysed by CDP-diacylglycerol--glycerol-3-phosphate 3-phosphatidyltransferase, mitochondrial (PGS1); EC 2.7.8.5
6. Water + PGP(a-13:0/a-13:0) => Phosphate + PG(a-13:0/a-13:0); catalysed by Phosphatidylglycerophosphatase and protein-tyrosine phosphatase 1 (PTPMT1)
7. CDP-DG(a-17:0/a-21:0) + PG(a-13:0/a-13:0) => Cytidine monophosphate + CL(a-13:0/a-13:0/a-17:0/a-21:0); catalysed by Cardiolipin synthase (CRLS1)

## Linked pathways
Glycolysis via Dihydroxyacetone phosphate

## Proteins
Phosphatidate cytidylyltransferase 2 (CDS2, O95674); Cardiolipin synthase (CRLS1, Q9UJA2); CDP-diacylglycerol--glycerol-3-phosphate 3-phosphatidyltransferase, mitochondrial (PGS1, Q32NB8); Glycerol-3-phosphate acyltransferase 1, mitochondrial (GPAM, Q9HCL2); Glycerol-3-phosphate dehydrogenase [NAD(+)], cytoplasmic (GPD1, P21695); Phosphatidylglycerophosphatase and protein-tyrosine phosphatase 1 (PTPMT1, Q8WUK0); 1-acyl-sn-glycerol-3-phosphate acyltransferase epsilon (AGPAT5, Q9NUQ2)

## Metabolites
Anteisotridecanoyl-CoA; CDP-DG(a-13:0/a-13:0); CDP-DG(a-17:0/a-21:0); CL(a-13:0/a-13:0/a-17:0/a-21:0); Coenzyme A; Cytidine monophosphate; Cytidine triphosphate; Dihydroxyacetone phosphate; Glycerol 3-phosphate; Hydrogen Ion; LPA(a-13:0/0:0); NAD; NADH; PA(a-13:0/a-13:0); PG(a-13:0/a-13:0); PGP(a-13:0/a-13:0); Phosphate; Pyrophosphate; Water

## Description
Cardiolipin (CL) is an important component of the inner mitochondrial membrane where it constitutes about 20% of the total lipid composition. It is essential for the optimal function of numerous enzymes that are involved in mitochondrial energy metabolism. (Wikipedia) Cardiolipin biosynthesis occurs mainly in the mitochondria, but there also exists an alternative synthesis route for CDP-diacylglycerol that takes place in the endoplasmic reticulum. This second route may supplement this pathway. All membrane-localized enzymes are coloured dark green in the image. First, dihydroxyacetone phosphate (or glycerone phosphate) from glycolysis is used by the cytosolic enzyme glycerol-3-phosphate dehydrogenase [NAD(+)] to synthesize sn-glycerol 3-phosphate. Second, the mitochondrial outer membrane enzyme glycerol-3-phosphate acyltransferase esterifies an acyl-group to the sn-1 position of sn-glycerol 3-phosphate to form 1-acyl-sn-glycerol 3-phosphate (lysophosphatidic acid or LPA). Third, the enzyme 1-acyl-sn-glycerol-3-phosphate acyltransferase converts LPA into phosphatidic acid (PA or 1,2-diacyl-sn-glycerol 3-phosphate) by esterifying an acyl-group to the sn-2 position of the glycerol backbone. PA is then transferred to the inner mitochondrial membrane to continue cardiolipin synthesis. Fourth, magnesium-dependent phosphatidate cytidylyltransferase catalyzes the conversion of PA into CDP-diacylglycerol. Fifth, CDP-diacylglycerol--glycerol-3-phosphate 3-phosphatidyltransferase synthesizes phosphatidylglycerophosphate (PGP). Sixth, phosphatidylglycerophosphatase and protein-tyrosine phosphatase dephosphorylates PGP to form phosphatidylglycerol (PG). Last, cardiolipin synthase catalyzes the synthesis of cardiolipin by transferring a phosphatidyl group from a second CDP-diacylglycerol to PG. It requires a divalent metal cation cofactor. Newly synthesized cardiolipins undergo remodeling, a process carried out by the enzyme tafazzin. A mutated tafazzin gene disrupts this post-synthetic remodeling and causes Barth syndrome (BTHS), an X-linked human disease (PMID: 16973164). BTHS patients seem to lack acyl specificity and consequently, many potential cardiolipin species can exist (PMID: 16226238).

## References
PMID 16678169, PMID 21173190, PMID 22409430, PMID 18238778, PMID 16460752, PMID 24549054, PMID 7772607, PMID 14702039, PMID 17974005